One subsystem of Diaphorobacter-nitroreducens (paromita98/RECONSTRUCTION-OF-GENOME-SCALE-METABOLIC-MODEL), a genome-scale metabolic model of Diaphorobacter nitroreducens: 21 reactions and 12 genes.

1. L-Leucine:2-oxoglutarate aminotransferase, EC 2.6.1.42
   2-Oxoglutarate + L-Leucine <-> L-Glutamate + 4MOP  (cytosol)

2. L-Valine:2-oxoglutarate aminotransferase, EC 2.6.1.42
   2-Oxoglutarate + L-Valine <-> L-Glutamate + 3-Methyl-2-oxobutanoate  (cytosol)

3. L-Isoleucine:2-oxoglutarate aminotransferase, EC 2.6.1.42
   2-Oxoglutarate + L-Isoleucine <-> L-Glutamate + 3MOP  (cytosol)

4. L-3-Amino-isobutanoate:2-oxoglutarate aminotransferase, EC 2.6.1.22
   2-Oxoglutarate + L-3-Amino-isobutyrate <-> L-Glutamate + 3-Oxo-2-methylpropanoate  (cytosol)

5. 2-Methyl-3-oxopropanoate:NAD+ oxidoreductase (CoA-propanoylating), EC 1.2.1.27
   NAD + CoA + 3-Oxo-2-methylpropanoate -> CO2 + NADH + Propionyl-CoA  (cytosol)
   Genes: NZ_CP016278_1_1112612_1114045 or NZ_CP016278_1_1146172_1147626 or NZ_CP016278_1_2094797_2096215 or NZ_CP016278_1_2209637_2208204 or NZ_CP016278_1_3296503_3295067 or NZ_CP016278_1_747386_745956

6. 3-Hydroxy-2-methylpropanoate:NAD+ oxidoreductase, EC 1.1.1.31
   NAD + 3-Hydroxyisobutyrate <-> H+ + NADH + 3-Oxo-2-methylpropanoate  (cytosol)
   Genes: NZ_CP016278_1_1116333_1117208

7. 3-Oxopropanoate:NAD+ oxidoreductase (decarboxylating, CoA-acetylating), EC 1.2.1.27
   H2O + NAD + CoA + 3-Oxo-2-methylpropanoate -> H+ + NADH + H2CO3 + Propionyl-CoA  (cytosol)
   Genes: NZ_CP016278_1_1112612_1114045 or NZ_CP016278_1_1146172_1147626 or NZ_CP016278_1_2094797_2096215 or NZ_CP016278_1_2209637_2208204 or NZ_CP016278_1_3296503_3295067 or NZ_CP016278_1_747386_745956

8. (S)-3-methyl-2-oxopentanoate:NAD+ 2-oxidoreductase (CoA-methylbutanoylating), EC 1.2.1.25
   NAD + CoA + 3MOP -> CO2 + NADH + 2-Methylbutyryl-CoA  (cytosol)
   Genes: NZ_CP016278_1_1287236_1285779 or NZ_CP016278_1_882418_883842

9. 3-methyl-2-oxobutanoate:NAD+ oxidoreductase (CoA-mehtylpropanoylating), EC 1.2.1.25
   NAD + CoA + 3-Methyl-2-oxobutanoate -> CO2 + NADH + Isobutyryl-CoA  (cytosol)
   Genes: NZ_CP016278_1_1287236_1285779 or NZ_CP016278_1_882418_883842

10. 4-methyl-2-oxopentanoate:NAD+ oxidoreductase (CoA-mehtylpropanoylating), EC 1.2.1.25
   NAD + CoA + 4MOP -> CO2 + NADH + Isovaleryl-CoA  (cytosol)
   Genes: NZ_CP016278_1_1287236_1285779 or NZ_CP016278_1_882418_883842

11. (S)-3-Hydroxybutanoyl-CoA hydro-lyase, EC 4.2.1.150
   (S)-3-Hydroxybutyryl-CoA <-> H2O + Crotonyl-CoA  (cytosol)

12. (3R)-3-Hydroxybutanoyl-CoA hydro-lyase, EC 4.2.1.150
   (R)-3-Hydroxybutanoyl-CoA <-> H2O + Crotonyl-CoA  (cytosol)

13. rxn03874, EC 4.2.1.150
   H2O + H+ + Crotonyl-CoA <-> 3-Hydroxybutanoyl-CoA  (cytosol)

14. rxn02260, EC 3.1.2.4
   H2O + 3-Hydroxypropanoyl-CoA -> 2 H+ + CoA + Hydracrylic acid  (cytosol)
   Genes: NZ_CP016278_1_1649541_1648519

15. rxn02261, EC 3.1.2.4
   H2O + 3-Hydroxypropanoyl-CoA -> 2 H+ + CoA + Hydracrylic acid  (cytosol)
   Genes: NZ_CP016278_1_1649541_1648519

16. 2-methyl-branched-chain-acyl-CoA:NAD+ 2-oxidoreductase, EC 1.3.8.5, 1.3.1.52
   H+ + NADH + Tiglyl-CoA -> NAD + 2-Methylbutyryl-CoA  (cytosol)

17. 3-Hydroxy-2-methylpropanoyl-CoA hydrolase, EC 3.1.2.4
   H2O + 3-Hydroxyisobutyryl-CoA -> 2 H+ + CoA + 3-Hydroxyisobutyrate  (cytosol)
   Genes: NZ_CP016278_1_1649541_1648519

18. (S)-3-Hydroxyisobutyryl-CoA hydrolase, EC 3.1.2.4
   H2O + (S)-3-Hydroxyisobutyryl-CoA -> H+ + CoA + 3-Hydroxyisobutyrate  (cytosol)
   Genes: NZ_CP016278_1_1649541_1648519

19. 3-Hydroxy-2-methylpropanoyl-CoA hydrolase, EC 3.1.2.4
   H2O + 3-Hydroxyisobutyryl-CoA -> 2 H+ + CoA + (2R)-3-hydroxy-2-methylpropanoate  (cytosol)
   Genes: NZ_CP016278_1_1649541_1648519

20. 3-Hydroxy-2-methylpropanoate:NAD+ oxidoreductase, EC 1.1.1.35
   NAD + (2R)-3-hydroxy-2-methylpropanoate <-> H+ + NADH + (2S)-2-methyl-3-oxopropanoate  (cytosol)
   Genes: NZ_CP016278_1_3775333_3777411 or NZ_CP016278_1_683472_685577 or NZ_CP016278_1_1116333_1117208

21. (S)-Methylmalonate semialdehyde:NAD+ oxidoreductase (CoA-propanoylating), EC 1.2.1.27
   NAD + CoA + (2S)-2-methyl-3-oxopropanoate -> CO2 + NADH + Propionyl-CoA  (cytosol)
   Genes: NZ_CP016278_1_1112612_1114045 or NZ_CP016278_1_1146172_1147626 or NZ_CP016278_1_2094797_2096215 or NZ_CP016278_1_2209637_2208204 or NZ_CP016278_1_3296503_3295067 or NZ_CP016278_1_747386_745956

Subsystem: L-valine degradation I